Biosynthesis of cofactors - Nodularia sphaerocarpa (part 2 of 2)
KEGG pathway nsph01240
Organism: Nodularia sphaerocarpa (Prokaryotes > Bacteria > Cyanobacteriota > Nodularia)
Projected from a reference pathway through KEGG orthologs, so not all of it need apply to this organism.

[Cobalamin biosynthesis, cobyrinate a,c-diamide => cobalamin (module M00122, partly present)]
2. Adenosyl cobyrinate a,c diamide => Adenosyl cobyrinate hexaamide. Adenosyl cobyrinate a,c diamide + 4 L-Glutamine + 4 ATP + 4 H2O <=> Adenosyl cobyrinate hexaamide + 4 L-Glutamate + 4 Orthophosphate + 4 ADP (R05225, EC 6.3.5.10). Catalysed by adenosylcobyric acid synthase: cobQ (BDGGKGIB_04410).
3. Adenosyl cobyrinate hexaamide => Adenosyl cobinamide. ATP + Adenosyl cobyrinate hexaamide + (R)-1-Aminopropan-2-ol <=> ADP + Orthophosphate + Adenosyl cobinamide (R07302, EC 6.3.1.10). Catalysed by adenosylcobinamide-phosphate synthase: cobD_1 (BDGGKGIB_00971).
4. Adenosyl cobinamide => Adenosyl cobinamide phosphate. Adenosyl cobinamide + ATP <=> Adenosyl cobinamide phosphate + ADP (R05221, EC 2.7.1.156). Catalysed by adenosylcobinamide kinase / adenosylcobinamide-phosphate guanylyltransferase: cobP (BDGGKGIB_03225). Alternatively: Adenosyl cobinamide + GTP <=> Adenosyl cobinamide phosphate + GDP (R06558, EC 2.7.1.156). Catalysed by adenosylcobinamide kinase / adenosylcobinamide-phosphate guanylyltransferase: cobP.
Alternative to steps 3-4: Adenosyl cobyrinate hexaamide => Adenosyl cobinamide phosphate. Adenosyl cobyrinate hexaamide + D-1-Aminopropan-2-ol O-phosphate + ATP <=> Adenosyl cobinamide phosphate + ADP + Orthophosphate (R06529, EC 6.3.1.10). Catalysed by adenosylcobinamide-phosphate synthase: cobD_1.
5. Adenosyl cobinamide phosphate => Adenosine-GDP-cobinamide. Adenosyl cobinamide phosphate + GTP <=> Adenosine-GDP-cobinamide + Diphosphate (R05222, EC 2.7.7.62). Catalysed by adenosylcobinamide kinase / adenosylcobinamide-phosphate guanylyltransferase: cobP.
6. New starting compound: Dimethylbenzimidazole => N1-(5-Phospho-alpha-D-ribosyl)-5,6-dimethylbenzimidazole. Reaction R04148. No gene is listed for this step.
7. N1-(5-Phospho-alpha-D-ribosyl)-5,6-dimethylbenzimidazole => alpha-Ribazole. Reaction R04594. No gene is listed for this step.
8. Adenosine-GDP-cobinamide + alpha-Ribazole => Cobamide coenzyme. Cobamide coenzyme + GMP <=> Adenosine-GDP-cobinamide + alpha-Ribazole (R05223, EC 2.7.8.26). Catalysed by adenosylcobinamide-GDP ribazoletransferase: cobS (BDGGKGIB_01670).

[Pimeloyl-ACP biosynthesis, BioC-BioH pathway, malonyl-ACP => pimeloyl-ACP (module M00572, partly present)]
1. Malonyl-[acyl-carrier protein] => Malonyl-[acp] methyl ester. Reaction R09543. No gene is listed for this step.
2. Malonyl-[acp] methyl ester => 3-Ketoglutaryl-[acp] methyl ester. Malonyl-[acp] methyl ester + Malonyl-[acyl-carrier protein] <=> 3-Ketoglutaryl-[acp] methyl ester + CO2 + Acyl-carrier protein (R10115, EC 2.3.1.179). Catalysed by 3-oxoacyl-[acyl-carrier-protein] synthase II: fabF_1 (BDGGKGIB_00087), fabF_2 (BDGGKGIB_00597).
3. 3-Ketoglutaryl-[acp] methyl ester => 3-Hydroxyglutaryl-[acp] methyl ester. 3-Ketoglutaryl-[acp] methyl ester + NADPH + H+ <=> 3-Hydroxyglutaryl-[acp] methyl ester + NADP+ (R10116, EC 1.1.1.100). Catalysed by 3-oxoacyl-[acyl-carrier protein] reductase: fabG_4 (BDGGKGIB_03435).
4. 3-Hydroxyglutaryl-[acp] methyl ester => Enoylglutaryl-[acp] methyl ester. 3-Hydroxyglutaryl-[acp] methyl ester <=> Enoylglutaryl-[acp] methyl ester + H2O (R10117, EC 4.2.1.59). Catalysed by 3-hydroxyacyl-[acyl-carrier-protein] dehydratase: fabZ (BDGGKGIB_02605).
5. Enoylglutaryl-[acp] methyl ester => Glutaryl-[acp] methyl ester. Enoylglutaryl-[acp] methyl ester + NADPH + H+ <=> Glutaryl-[acp] methyl ester + NADP+ (R10118, EC 1.3.1.10). Catalysed by enoyl-[acyl-carrier protein] reductase I: fabI (BDGGKGIB_00747).
6. Glutaryl-[acp] methyl ester => 3-Ketopimeloyl-[acp] methyl ester. Glutaryl-[acp] methyl ester + Malonyl-[acyl-carrier protein] <=> 3-Ketopimeloyl-[acp] methyl ester + CO2 + Acyl-carrier protein (R10119, EC 2.3.1.179). Catalysed by 3-oxoacyl-[acyl-carrier-protein] synthase II: fabF_1, fabF_2.
7. 3-Ketopimeloyl-[acp] methyl ester => 3-Hydroxypimeloyl-[acp] methyl ester. 3-Ketopimeloyl-[acp] methyl ester + NADPH + H+ <=> 3-Hydroxypimeloyl-[acp] methyl ester + NADP+ (R10120, EC 1.1.1.100). Catalysed by 3-oxoacyl-[acyl-carrier protein] reductase: fabG_4.
8. 3-Hydroxypimeloyl-[acp] methyl ester => Enoylpimeloyl-[acp] methyl ester. 3-Hydroxypimeloyl-[acp] methyl ester <=> Enoylpimeloyl-[acp] methyl ester + H2O (R10121, EC 4.2.1.59). Catalysed by 3-hydroxyacyl-[acyl-carrier-protein] dehydratase: fabZ.
9. Enoylpimeloyl-[acp] methyl ester => Pimeloyl-[acyl-carrier protein] methyl ester. Enoylpimeloyl-[acp] methyl ester + NADPH + H+ <=> Pimeloyl-[acyl-carrier protein] methyl ester + NADP+ (R10122, EC 1.3.1.10). Catalysed by enoyl-[acyl-carrier protein] reductase I: fabI.
10. Pimeloyl-[acyl-carrier protein] methyl ester => Pimeloyl-[acyl-carrier protein]. Reaction R09725. No gene is listed for this step.

[De novo pyrimidine biosynthesis, glutamine (+ PRPP) => UMP (module M00051, partly present)]
1. L-Glutamine => Carbamoyl phosphate. 2 ATP + L-Glutamine + HCO3- + H2O <=> 2 ADP + Orthophosphate + L-Glutamate + Carbamoyl phosphate (R00575, EC 6.3.5.5). Catalysed by carbamoyl-phosphate synthase large subunit: lysX (BDGGKGIB_00013), carB (BDGGKGIB_02101); carbamoyl-phosphate synthase small subunit: carA (BDGGKGIB_00280).
2. Carbamoyl phosphate => N-Carbamoyl-L-aspartate. Carbamoyl phosphate + L-Aspartate <=> Orthophosphate + N-Carbamoyl-L-aspartate (R01397, EC 2.1.3.2). Catalysed by aspartate carbamoyltransferase catalytic subunit: pyrB (BDGGKGIB_00798).
3. N-Carbamoyl-L-aspartate => (S)-Dihydroorotate. (S)-Dihydroorotate + H2O <=> N-Carbamoyl-L-aspartate (R01993, EC 3.5.2.3). Catalysed by dihydroorotase: pyrC_1 (BDGGKGIB_00943), pyrC_2 (BDGGKGIB_03936).
4. (S)-Dihydroorotate => Orotate. (S)-Dihydroorotate + Quinone <=> Orotate + Hydroquinone (R01868, EC 1.3.5.2). Catalysed by dihydroorotate dehydrogenase: pyrD (BDGGKGIB_04275).
5. Orotate + 5-Phospho-alpha-D-ribose 1-diphosphate => Orotidine 5'-phosphate. Orotidine 5'-phosphate + Diphosphate <=> Orotate + 5-Phospho-alpha-D-ribose 1-diphosphate (R01870, EC 2.4.2.10). Catalysed by orotate phosphoribosyltransferase: pyrE_1 (BDGGKGIB_01375); uridine monophosphate synthetase: pyrE_3 (BDGGKGIB_03934).
6. Orotidine 5'-phosphate => UMP. Orotidine 5'-phosphate <=> UMP + CO2 (R00965, EC 4.1.1.23). Catalysed by orotidine-5'-phosphate decarboxylase: pyrF (BDGGKGIB_04389); uridine monophosphate synthetase: pyrE_3.

[Thiamine biosynthesis, prokaryotes, AIR (+ DXP/tyrosine) => TMP/TPP (module M00127, partly present)]
1. Sulfur-carrier protein => Adenylyl-[sulfur-carrier protein]. Reaction R07459. No gene is listed for this step.
2. Adenylyl-[sulfur-carrier protein] => Thiocarboxy-[sulfur-carrier protein]. Reaction R07461. No gene is listed for this step.
3. New starting compound: L-Tyrosine => Iminoglycine. Reaction R10246. No gene is listed for this step.
4. 1-Deoxy-D-xylulose 5-phosphate + Iminoglycine + Thiocarboxy-[sulfur-carrier protein] => 2-[(2R,5Z)-2-Carboxy-4-methylthiazol-5(2H)-ylidene]ethyl phosphate. 1-Deoxy-D-xylulose 5-phosphate + Iminoglycine + Thiocarboxy-[sulfur-carrier protein] <=> 2-[(2R,5Z)-2-Carboxy-4-methylthiazol-5(2H)-ylidene]ethyl phosphate + Sulfur-carrier protein + 2 H2O (R10247, EC 2.8.1.10). Catalysed by thiazole synthase: thiG (BDGGKGIB_01401).
5. 2-[(2R,5Z)-2-Carboxy-4-methylthiazol-5(2H)-ylidene]ethyl phosphate => 2-(2-Carboxy-4-methylthiazol-5-yl)ethyl phosphate. Reaction R09977. No gene is listed for this step.
6. New starting compound: Aminoimidazole ribotide => 4-Amino-2-methyl-5-(phosphooxymethyl)pyrimidine. Aminoimidazole ribotide + S-Adenosyl-L-methionine <=> 4-Amino-2-methyl-5-(phosphooxymethyl)pyrimidine + 5'-Deoxyadenosine + L-Methionine + Formate + CO (R03472, EC 4.1.99.17). Catalysed by phosphomethylpyrimidine synthase: thiC (BDGGKGIB_01349).
7. 4-Amino-2-methyl-5-(phosphooxymethyl)pyrimidine => 4-Amino-5-hydroxymethyl-2-methylpyrimidine diphosphate. ATP + 4-Amino-2-methyl-5-(phosphooxymethyl)pyrimidine <=> ADP + 4-Amino-5-hydroxymethyl-2-methylpyrimidine diphosphate (R04509, EC 2.7.4.7). Catalysed by hydroxymethylpyrimidine/phosphomethylpyrimidine kinase: thiD (BDGGKGIB_03739).
8. 4-Amino-5-hydroxymethyl-2-methylpyrimidine diphosphate + 2-(2-Carboxy-4-methylthiazol-5-yl)ethyl phosphate => Thiamin monophosphate. 4-Amino-5-hydroxymethyl-2-methylpyrimidine diphosphate + 2-(2-Carboxy-4-methylthiazol-5-yl)ethyl phosphate <=> Thiamin monophosphate + Diphosphate + CO2 (R10712, EC 2.5.1.3). Catalysed by thiamine-phosphate pyrophosphorylase: thiE (BDGGKGIB_04538).
9. Thiamin monophosphate => Thiamin diphosphate. ATP + Thiamin monophosphate <=> ADP + Thiamin diphosphate (R00617, EC 2.7.4.16). Catalysed by thiamine-monophosphate kinase: thiL (BDGGKGIB_01001).

[Pantothenate biosynthesis, valine/L-aspartate => pantothenate (module M00119, partly present)]
1. L-Valine <=> 3-Methyl-2-oxobutanoic acid. Reaction R01214. No gene is listed for this step.
2. 3-Methyl-2-oxobutanoic acid => 2-Dehydropantoate. 5,10-Methylenetetrahydrofolate + 3-Methyl-2-oxobutanoic acid + H2O <=> Tetrahydrofolate + 2-Dehydropantoate (R01226, EC 2.1.2.11). Catalysed by 3-methyl-2-oxobutanoate hydroxymethyltransferase: panB (BDGGKGIB_03456).
3. 2-Dehydropantoate => (R)-Pantoate. (R)-Pantoate + NADP+ <=> 2-Dehydropantoate + NADPH + H+ (R02472, EC 1.1.1.169). Catalysed by 2-dehydropantoate 2-reductase: BDGGKGIB_03454, BDGGKGIB_04521.
4. New starting compound: L-Aspartate => beta-Alanine. L-Aspartate <=> beta-Alanine + CO2 (R00489, EC 4.1.1.11). Catalysed by aspartate 1-decarboxylase: panD (BDGGKGIB_01838).
5. (R)-Pantoate + beta-Alanine => Pantothenate. ATP + (R)-Pantoate + beta-Alanine <=> AMP + Diphosphate + Pantothenate (R02473, EC 6.3.2.1). Catalysed by pantoate ligase / CMP/dCMP kinase: panC (BDGGKGIB_02738).

[C1-unit interconversion, prokaryotes (module M00140, partly present)]
1. Tetrahydrofolate => 5,10-Methylenetetrahydrofolate. 5,10-Methylenetetrahydrofolate + Glycine + H2O <=> Tetrahydrofolate + L-Serine (R00945, EC 2.1.2.1). Catalysed by glycine hydroxymethyltransferase: glyA (BDGGKGIB_02977).
2. 5,10-Methylenetetrahydrofolate <=> 5,10-Methenyltetrahydrofolate. 5,10-Methylenetetrahydrofolate + NADP+ <=> 5,10-Methenyltetrahydrofolate + NADPH (R01220, EC 1.5.1.5). Catalysed by methylenetetrahydrofolate dehydrogenase (NADP+) / methenyltetrahydrofolate cyclohydrolase: folD (BDGGKGIB_04383).
3. 5,10-Methenyltetrahydrofolate <=> 10-Formyltetrahydrofolate. 5,10-Methenyltetrahydrofolate + H2O <=> 10-Formyltetrahydrofolate + H+ (R01655, EC 3.5.4.9). Catalysed by methylenetetrahydrofolate dehydrogenase (NADP+) / methenyltetrahydrofolate cyclohydrolase: folD.
4. 10-Formyltetrahydrofolate => Tetrahydrofolate. Reaction R00943. No gene is listed for this step.

[Further reactions]
Chorismate <=> 4-Hydroxybenzoate. 4-Hydroxybenzoate + Pyruvate <=> Chorismate (R01302, EC 4.1.3.40). Catalysed by chorismate lyase: ubiC (BDGGKGIB_04440).
4-Hydroxybenzoate + all-trans-Polyprenyl diphosphate => 4-Hydroxy-3-polyprenylbenzoate. all-trans-Polyprenyl diphosphate + 4-Hydroxybenzoate <=> 4-Hydroxy-3-polyprenylbenzoate + Diphosphate (R05000, EC 2.5.1.39). Catalysed by 4-hydroxybenzoate polyprenyltransferase: plqA (BDGGKGIB_03957).
4-Hydroxy-3-polyprenylbenzoate => 2-Polyprenylphenol. 2-Polyprenylphenol + CO2 <=> 4-Hydroxy-3-polyprenylbenzoate (R04985, EC 4.1.1.98). Catalysed by 4-hydroxy-3-polyprenylbenzoate decarboxylase: ubiD (BDGGKGIB_00047); flavin prenyltransferase: ubiX (BDGGKGIB_00588).
2-Polyprenyl-6-methoxyphenol => 2-Methoxy-6-all-trans-polyprenyl-1,4-benzoquinol. 2-Polyprenyl-6-methoxyphenol + Oxygen <=> 2-Methoxy-6-all-trans-polyprenyl-1,4-benzoquinol + H2O (R12658, EC 1.14.13.-). Catalysed by 2-octaprenyl-6-methoxyphenol hydroxylase: ubiF (BDGGKGIB_00650).
Coproporphyrin III => Fe-coproporphyrin III. Fe-coproporphyrin III + 2 H+ <=> Coproporphyrin III + Fe2+ (R11329, EC 4.99.1.9). Catalysed by protoporphyrin/coproporphyrin ferrochelatase: hemH_1, hemH_2.
L-Kynurenine => 3-Hydroxy-L-kynurenine. L-Kynurenine + Oxygen + NADPH + H+ <=> 3-Hydroxy-L-kynurenine + NADP+ + H2O (R01960, EC 1.14.13.9). Catalysed by kynurenine 3-monooxygenase: kmo_2 (BDGGKGIB_04365).
D-Fructose 6-phosphate => D-Mannose 6-phosphate. D-Mannose 6-phosphate <=> D-Fructose 6-phosphate (R00772, EC 5.3.1.8). Catalysed by mannose-6-phosphate isomerase: algA_1 (BDGGKGIB_00697), algA_2 (BDGGKGIB_02158).
7,8-Dihydroneopterin => 6-(Hydroxymethyl)-7,8-dihydropterin. 7,8-Dihydroneopterin <=> Glycolaldehyde + 6-(Hydroxymethyl)-7,8-dihydropterin (R03504, EC 4.1.2.25). Catalysed by 7,8-dihydroneopterin aldolase/epimerase/oxygenase: folB (BDGGKGIB_00610).
6-(Hydroxymethyl)-7,8-dihydropterin => Dihydropteroate. 6-(Hydroxymethyl)-7,8-dihydropterin + 4-Aminobenzoate <=> Dihydropteroate + H2O (R03066, EC 2.5.1.15). Catalysed by dihydropteroate synthase: folP (BDGGKGIB_00849).
6-Hydroxymethyl-7,8-dihydropterin diphosphate => Dihydropteroate. 6-Hydroxymethyl-7,8-dihydropterin diphosphate + 4-Aminobenzoate <=> Diphosphate + Dihydropteroate (R03067, EC 2.5.1.15). Catalysed by dihydropteroate synthase: folP.
Dihydropteroate => Dihydrofolate. ATP + Dihydropteroate + L-Glutamate <=> ADP + Orthophosphate + Dihydrofolate (R02237, EC 6.3.2.12, 6.3.2.17). Catalysed by dihydrofolate synthase / folylpolyglutamate synthase: fpgS (BDGGKGIB_03541).
UDP-glucose => UDP-glucuronate. UDP-glucose + H2O + 2 NAD+ <=> UDP-glucuronate + 2 NADH + 2 H+ (R00286, EC 1.1.1.22). Catalysed by UDPglucose 6-dehydrogenase: tuaD (BDGGKGIB_02956).
3-Amino-2-oxopropyl phosphate => Pyridoxine phosphate. 3-Amino-2-oxopropyl phosphate + 1-Deoxy-D-xylulose 5-phosphate <=> Pyridoxine phosphate + Orthophosphate + 2 H2O (R05838, EC 2.6.99.2). Catalysed by pyridoxine 5-phosphate synthase: pdxJ (BDGGKGIB_04377).
Pyridoxine phosphate => Pyridoxal phosphate. Pyridoxine phosphate + Oxygen <=> Hydrogen peroxide + Pyridoxal phosphate (R00278, EC 1.4.3.5). Catalysed by pyridoxamine 5'-phosphate oxidase: pdxH_1 (BDGGKGIB_00742), pdxH_2 (BDGGKGIB_03785).
5-Amino-6-(1-D-ribitylamino)uracil => 5-Amino-5-(4-hydroxybenzyl)-6-(D-ribitylimino)-5,6-dihydrouracil. 5-Amino-6-(1-D-ribitylamino)uracil + L-Tyrosine + S-Adenosyl-L-methionine <=> 5-Amino-5-(4-hydroxybenzyl)-6-(D-ribitylimino)-5,6-dihydrouracil + Iminoglycine + L-Methionine + 5'-Deoxyadenosine (R12161, EC 2.5.1.147). Catalysed by 5-amino-6-(D-ribitylamino)uracil---L-tyrosine 4-hydroxyphenyl transferase: fbiC_1 (BDGGKGIB_02192).
5-Amino-5-(4-hydroxybenzyl)-6-(D-ribitylimino)-5,6-dihydrouracil => 7,8-Didemethyl-8-hydroxy-5-deazariboflavin. 5-Amino-5-(4-hydroxybenzyl)-6-(D-ribitylimino)-5,6-dihydrouracil + S-Adenosyl-L-methionine <=> 7,8-Didemethyl-8-hydroxy-5-deazariboflavin + Ammonia + L-Methionine + 5'-Deoxyadenosine (R12162, EC 4.3.1.32). Catalysed by 7,8-didemethyl-8-hydroxy-5-deazariboflavin synthase: fbiC_2 (BDGGKGIB_02391).
7,8-Diaminononanoate => Dethiobiotin. ATP + 7,8-Diaminononanoate + CO2 <=> ADP + Orthophosphate + Dethiobiotin (R03182, EC 6.3.3.3). Catalysed by dethiobiotin synthetase: bioD1.
(2R)-O-Phospho-3-sulfolactate => (2R)-3-Sulfolactate. (2R)-O-Phospho-3-sulfolactate + H2O <=> (2R)-3-Sulfolactate + Orthophosphate (R05789, EC 3.1.3.71). Catalysed by 2-phosphosulfolactate phosphatase: comB (BDGGKGIB_03367).
3-Aminopropanal => beta-Alanine. 3-Aminopropanal + NAD+ + H2O <=> beta-Alanine + NADH + H+ (R00904, EC 1.2.1.3). Catalysed by aldehyde dehydrogenase (NAD+): alkH (BDGGKGIB_00475), styD (BDGGKGIB_03759).
gamma-L-Glutamyl-L-cysteine => Glutathione. ATP + gamma-L-Glutamyl-L-cysteine + Glycine <=> ADP + Orthophosphate + Glutathione (R00497, EC 6.3.2.3). Catalysed by glutathione synthase: gshB (BDGGKGIB_02396).
Chorismate => 4-Amino-4-deoxychorismate. Chorismate + L-Glutamine <=> 4-Amino-4-deoxychorismate + L-Glutamate (R01716, EC 2.6.1.85). Catalysed by para-aminobenzoate synthetase: pabB (BDGGKGIB_02343).
4-Amino-4-deoxychorismate => 4-Aminobenzoate. 4-Amino-4-deoxychorismate <=> 4-Aminobenzoate + Pyruvate (R05553, EC 4.1.3.38). Catalysed by 4-amino-4-deoxychorismate lyase: ilvE (BDGGKGIB_01065).
Phytyl diphosphate + Homogentisate => 2-Methyl-6-phytylquinol. Phytyl diphosphate + Homogentisate <=> 2-Methyl-6-phytylquinol + Diphosphate + CO2 (R07500, EC 2.5.1.115). Catalysed by homogentisate phytyltransferase / homogentisate geranylgeranyltransferase: BDGGKGIB_04207.
2,3-Dimethyl-5-phytylquinol <=> gamma-Tocopherol (R07502, EC 5.5.1.24). Catalysed by tocopherol cyclase: BDGGKGIB_01888.
gamma-Tocopherol => alpha-Tocopherol. S-Adenosyl-L-methionine + gamma-Tocopherol <=> S-Adenosyl-L-homocysteine + alpha-Tocopherol (R07236, EC 2.1.1.95). Catalysed by tocopherol O-methyltransferase: BDGGKGIB_04206.
2-Methyl-6-phytylquinol <=> delta-Tocopherol (R07503, EC 5.5.1.24). Catalysed by tocopherol cyclase: BDGGKGIB_01888.
delta-Tocopherol => beta-Tocopherol. delta-Tocopherol + S-Adenosyl-L-methionine <=> beta-Tocopherol + S-Adenosyl-L-homocysteine (R07504, EC 2.1.1.95). Catalysed by tocopherol O-methyltransferase: BDGGKGIB_04206.
Heme => Heme O. Heme + H2O + trans,trans-Farnesyl diphosphate <=> Heme O + Diphosphate (R07411, EC 2.5.1.141). Catalysed by heme o synthase: ctaB (BDGGKGIB_04430).
Heme O => Heme A. Heme O + H2O + 2 Acceptor <=> Heme A + 2 Reduced acceptor (R07412, EC 1.17.99.9). Catalysed by heme a synthase: ctaA (BDGGKGIB_04429).
GTP => 7,8-Dihydroneopterin 3'-triphosphate. GTP + H2O <=> 7,8-Dihydroneopterin 3'-triphosphate + Formate (R00424, EC 3.5.4.16). Catalysed by GTP cyclohydrolase IA: folE_1 (BDGGKGIB_01043), folE_2 (BDGGKGIB_04215).
7,8-Dihydroneopterin 3'-triphosphate => 6-Pyruvoyltetrahydropterin. 7,8-Dihydroneopterin 3'-triphosphate <=> 6-Pyruvoyltetrahydropterin + Triphosphate (R04286, EC 4.2.3.12). Catalysed by 6-pyruvoyltetrahydropterin/6-carboxytetrahydropterin synthase: queD (BDGGKGIB_03353).
4-Methyl-5-(2-phosphooxyethyl)thiazole + 4-Amino-5-hydroxymethyl-2-methylpyrimidine diphosphate => Thiamin monophosphate. 4-Amino-5-hydroxymethyl-2-methylpyrimidine diphosphate + 4-Methyl-5-(2-phosphooxyethyl)thiazole <=> Diphosphate + Thiamin monophosphate (R03223, EC 2.5.1.3). Catalysed by thiamine-phosphate pyrophosphorylase: thiE.
NAD+ => NADP+. ATP + NAD+ <=> ADP + NADP+ (R00104, EC 2.7.1.23). Catalysed by NAD+ kinase: nadK_1 (BDGGKGIB_00303), nadK_2 (BDGGKGIB_02483).
Tetrahydrofolate <=> THF-L-glutamate. ATP + Tetrahydrofolate + L-Glutamate <=> ADP + Orthophosphate + THF-L-glutamate (R00942, EC 6.3.2.17). Catalysed by dihydrofolate synthase / folylpolyglutamate synthase: fpgS.
4-Amino-5-hydroxymethyl-2-methylpyrimidine => 4-Amino-2-methyl-5-(phosphooxymethyl)pyrimidine. ATP + 4-Amino-5-hydroxymethyl-2-methylpyrimidine <=> ADP + 4-Amino-2-methyl-5-(phosphooxymethyl)pyrimidine (R03471, EC 2.7.1.49). Catalysed by hydroxymethylpyrimidine/phosphomethylpyrimidine kinase: thiD.
Enzyme N6-(dihydrolipoyl)lysine <=> Enzyme N6-(lipoyl)lysine. Enzyme N6-(dihydrolipoyl)lysine + NAD+ <=> Enzyme N6-(lipoyl)lysine + NADH + H+ (R07618, EC 1.8.1.4). Catalysed by dihydrolipoyl dehydrogenase: lpdA (BDGGKGIB_00291).
L-Methionine => S-Adenosyl-L-methionine. Orthophosphate + Diphosphate + S-Adenosyl-L-methionine <=> ATP + L-Methionine + H2O (R00177, EC 2.5.1.6). Catalysed by S-adenosylmethionine synthetase: metK (BDGGKGIB_03134).
Nicotinate => Nicotinate D-ribonucleotide. Nicotinate D-ribonucleotide + Diphosphate + ADP + Orthophosphate <=> Nicotinate + 5-Phospho-alpha-D-ribose 1-diphosphate + ATP + H2O + H+ (R01724, EC 6.3.4.21). Catalysed by nicotinate phosphoribosyltransferase: pncB2 (BDGGKGIB_00045).
Cob(I)alamin => Cobamide coenzyme. ATP + Cob(I)alamin <=> Triphosphate + Cobamide coenzyme (R01492, EC 2.5.1.17). Catalysed by cob(I)alamin adenosyltransferase: cobO_1; cob(I)alamin adenosyltransferase: cobO_2, btuR.
3-(4-Hydroxyphenyl)pyruvate => Homogentisate. 3-(4-Hydroxyphenyl)pyruvate + Oxygen <=> Homogentisate + CO2 (R02521, EC 1.13.11.27). Catalysed by 4-hydroxyphenylpyruvate dioxygenase: hpd (BDGGKGIB_00054).
L-Cysteine => [Enzyme]-S-sulfanylcysteine. [Enzyme]-cysteine + L-Cysteine <=> [Enzyme]-S-sulfanylcysteine + L-Alanine (R07460, EC 2.8.1.7). Catalysed by cysteine desulfurase: nifS (BDGGKGIB_00182), iscS_1 (BDGGKGIB_01604), iscS_2 (BDGGKGIB_04147), iscS_3 (BDGGKGIB_04316).
Octanoic acid => [Lipoyl-carrier protein E2]-N6-octanoyl-L-lysine. ATP + Octanoic acid + Lipoyl-carrier protein E2 <=> [Lipoyl-carrier protein E2]-N6-octanoyl-L-lysine + AMP + Diphosphate (R12429, EC 6.3.1.20). Catalysed by lipoate---protein ligase: lipM (BDGGKGIB_04222).
THF-polyglutamate <=> THF-polyglutamate. ATP + THF-polyglutamate(n) + L-Glutamate <=> ADP + Orthophosphate + THF-polyglutamate(n+1) (R04241, EC 6.3.2.17). Catalysed by dihydrofolate synthase / folylpolyglutamate synthase: fpgS.

[Other genes on the map]
folK (BDGGKGIB_01464): 2-amino-4-hydroxy-6-hydroxymethyldihydropteridine pyrophosphokinase [K00950; EC 2.7.6.3]

[Modules complete in this genome]
Adenine ribonucleotide biosynthesis, IMP => ADP,ATP (M00049)
Pyrimidine ribonucleotide biosynthesis, UMP => UDP/UTP,CDP/CTP (M00052)
NAD biosynthesis, aspartate => quinolinate => NAD (M00115)
Coenzyme A biosynthesis, pantothenate => CoA (M00120)
Heme biosynthesis, plants and bacteria, glutamate => heme (M00121)
Lipoic acid biosynthesis, plants and bacteria, octanoyl-ACP => dihydrolipoyl-E2/H (M00881)
Molybdenum cofactor biosynthesis, GTP => molybdenum cofactor (M00880)
Phylloquinone biosynthesis, chorismate (+ phytyl-PP) => phylloquinol (M00932)
Biotin biosynthesis, BioU pathway, pimeloyl-ACP/CoA => biotin (M00950)
